BIFIDOSHUNT2 in an organism or community that the file does not name
Subsystem of L_lactis_NZ9000 (DriesClose/Validation-PaRMMoSaHN), a genome-scale metabolic model of an organism or community that the file does not name. It holds 39 reactions and 18 genes.

1. ATP:D-glucose 6-phosphotransferase, EC 2.7.1.1, 2.7.1.2
   D-Glucose + ATP => H+ + ADP + D-glucose-6-phosphate  (cytosol)
   Genes: KDHFCO_11945

2. D-glucose-6-phosphate aldose-ketose-isomerase, EC 5.3.1.9
   D-glucose-6-phosphate <=> D-fructose-6-phosphate  (cytosol)
   Genes: KDHFCO_12730

3. D-Fructose 6-phosphate:D-glyceraldehyde-3-phosphate glycolaldehyde transferase, EC 2.2.1.1
   D-fructose-6-phosphate + Glyceraldehyde3-phosphate <=> D-Xylulose5-phosphate + D-Erythrose4-phosphate  (cytosol)
   Genes: KDHFCO_04545

4. D-Ribulose-5-phosphate 3-epimerase, EC 5.1.3.1
   D-Ribulose5-phosphate <=> D-Xylulose5-phosphate  (cytosol)
   Genes: KDHFCO_05000 or KDHFCO_11400

5. D-Xylulose 5-phosphate D-glyceraldehyde-3-phosphate-lyase (adding phosphate; acetyl-phosphate-forming), EC 4.1.2.9
   Phosphate + D-Xylulose5-phosphate => H2O + Acetylphosphate + Glyceraldehyde3-phosphate  (cytosol)

6. D-Glyceraldehyde-3-phosphate:NAD+ oxidoreductase(phosphorylating), EC 1.2.1.12
   Phosphate + NAD + Glyceraldehyde3-phosphate <=> H+ + NADH + 1,3-Bisphospho-D-glycerate  (cytosol)
   Genes: KDHFCO_02840 or KDHFCO_13210

7. ATP:3-phospho-D-glycerate 1-phosphotransferase, EC 2.7.2.3
   3-Phosphoglycerate + ATP <=> ADP + 1,3-Bisphospho-D-glycerate  (cytosol)
   Genes: KDHFCO_01325

8. Sedoheptulose-7-phosphate:D-glyceraldehyde-3-phosphate glycolaldehyde transferase, EC 2.2.1.1
   Glyceraldehyde3-phosphate + Sedoheptulose7-phosphate <=> ribose-5-phosphate + D-Xylulose5-phosphate  (cytosol)
   Genes: KDHFCO_04545

9. D-ribose-5-phosphate aldose-ketose-isomerase, EC 5.3.1.6
   ribose-5-phosphate <=> D-Ribulose5-phosphate  (cytosol)
   Genes: KDHFCO_13065

10. D-ribose-5-phosphate aldose-ketose-isomerase, EC 5.3.1.6
   alpha-D-Ribose 5-phosphate <=> D-Ribulose5-phosphate  (cytosol)
   Genes: KDHFCO_13065

11. sedoheptulose-7-phosphate:D-glyceraldehyde-3-phosphate glycolaldehydetransferase, EC 2.2.1.1
   ribose-5-phosphate + Aminofructose 6-phosphate <=> Sedoheptulose7-phosphate + Iminoerythrose 4-phosphate  (cytosol)
   Genes: KDHFCO_04545

12. sedoheptulose-7-phosphate:D-glyceraldehyde-3-phosphate glyceronetransferase, EC 2.2.1.2
   Glyceraldehyde3-phosphate + Sedoheptulose7-phosphate <=> D-fructose-6-phosphate + D-Erythrose4-phosphate  (cytosol)

13. beta-D-Glucose 6-phosphate ketol-isomerase, EC 5.3.1.9
   beta-D-Glucose 6-phosphate <=> D-fructose-6-phosphate  (cytosol)
   Genes: KDHFCO_12730

14. beta-D-Fructose 6-phosphate:D-glyceraldehyde-3-phosphate glycolaldehyde transferase, EC 2.2.1.1
   Glyceraldehyde3-phosphate + 6-O-phosphonato-beta-D-fructofuranose <=> D-Xylulose5-phosphate + D-Erythrose4-phosphate  (cytosol)
   Genes: KDHFCO_04545

15. D-xylulose-5-phosphate:thiamin diphosphate glycolaldehydetransferase, EC 2.2.1.1
   TPP + D-Xylulose5-phosphate <=> Glyceraldehyde3-phosphate + 2-(1,2-Dihydroxyethyl)-TPP  (cytosol)
   Genes: KDHFCO_04545

16. Sedoheptulose-7-phosphate:D-glyceraldehyde-3-phosphate glycolaldehyde transferase, EC 2.2.1.1
   Glyceraldehyde3-phosphate + Sedoheptulose7-phosphate <=> D-Xylulose5-phosphate + alpha-D-Ribose 5-phosphate  (cytosol)
   Genes: KDHFCO_04545

17. sedoheptulose-7-phosphate:D-glyceraldehyde-3-phosphate glycolaldehydetransferase, EC 2.2.1.1
   Aminofructose 6-phosphate + alpha-D-Ribose 5-phosphate <=> Sedoheptulose7-phosphate + Iminoerythrose 4-phosphate  (cytosol)
   Genes: KDHFCO_04545

18. D-Sedoheptulose-7-phosphate:thiamin diphosphate glycolaldehydetransferase, EC 2.2.1.1
   TPP + Sedoheptulose7-phosphate <=> ribose-5-phosphate + 2-(1,2-Dihydroxyethyl)-TPP  (cytosol)
   Genes: KDHFCO_04545

19. D-Sedoheptulose-7-phosphate:thiamin diphosphate glycolaldehydetransferase, EC 2.2.1.1
   TPP + Sedoheptulose7-phosphate <=> 2-(1,2-Dihydroxyethyl)-TPP + alpha-D-Ribose 5-phosphate  (cytosol)
   Genes: KDHFCO_04545

20. ATP:acetate phosphotransferase, EC 2.7.2.1
   ATP + Acetate <=> ADP + Acetylphosphate  (cytosol)
   Genes: KDHFCO_11885 or KDHFCO_11890

21. alpha-D-Glucose 6-phosphate ketol-isomerase, EC 5.3.1.9
   D-glucose-6-phosphate <=> beta-D-Glucose 6-phosphate  (cytosol)
   Genes: KDHFCO_12730

22. 2-phospho-D-glycerate hydro-lyase (phosphoenolpyruvate-forming), EC 4.2.1.11
   2-Phospho-D-glycerate <=> H2O + Phosphoenolpyruvate  (cytosol)
   Genes: KDHFCO_03280

23. ATP:pyruvate 2-O-phosphotransferase, EC 2.7.1.40
   H+ + ADP + Phosphoenolpyruvate => Pyruvate + ATP  (cytosol)
   Genes: KDHFCO_05865

24. (S)-Lactate:NAD+ oxidoreductase, EC 1.1.1.27
   NAD + L-Lactate <=> H+ + Pyruvate + NADH  (cytosol)
   Genes: KDHFCO_02065 or KDHFCO_02475 or KDHFCO_05870 or KDHFCO_07460

25. GTP:pyruvate 2-O-phosphotransferase, EC 2.7.1.40
   H+ + Phosphoenolpyruvate + GDP => Pyruvate + GTP  (cytosol)
   Genes: KDHFCO_05865

26. CTP:pyruvate 2-O-phosphotransferase, EC 2.7.1.40
   H+ + Phosphoenolpyruvate + CDP => Pyruvate + CTP  (cytosol)
   Genes: KDHFCO_05865

27. UTP:pyruvate 2-O-phosphotransferase, EC 2.7.1.40
   H+ + UDP + Phosphoenolpyruvate => Pyruvate + UTP  (cytosol)
   Genes: KDHFCO_05865

28. ITP:pyruvate 2-O-phosphotransferase, EC 2.7.1.40
   H+ + Phosphoenolpyruvate + IDP => Pyruvate + ITP  (cytosol)
   Genes: KDHFCO_05865

29. dATP:pyruvate 2-O-phosphotransferase, EC 2.7.1.40
   H+ + Phosphoenolpyruvate + dADP => Pyruvate + dATP  (cytosol)
   Genes: KDHFCO_05865

30. dGTP:pyruvate 2-O-phosphotransferase, EC 2.7.1.40
   H+ + Phosphoenolpyruvate + dGDP => Pyruvate + dGTP  (cytosol)
   Genes: KDHFCO_05865

31. NTP:pyruvate O2-phosphotransferase, EC 2.7.1.40
   H+ + Phosphoenolpyruvate + NDP => Pyruvate + NTP  (cytosol)
   Genes: KDHFCO_05865

32. 2,3-bisphospho-D-glycerate 2-phosphohydrolase, EC 5.4.2.11, 3.1.3.13
   H2O + DPG => Phosphate + 2 H+ + 3-Phosphoglycerate  (cytosol)
   Genes: KDHFCO_01880

33. 2-Phospho-D-glycerate 2,3-phosphomutase, EC 5.4.2.11, 3.1.3.13
   2-Phospho-D-glycerate <=> 3-Phosphoglycerate  (cytosol)
   Genes: KDHFCO_01880

34. ATP:beta-D-glucose 6-phosphotransferase, EC 2.7.1.1, 2.7.1.2
   beta-D-Glucose + ATP => H+ + ADP + beta-D-Glucose 6-phosphate  (cytosol)
   Genes: KDHFCO_11945

35. 3-Mercaptolactate:NAD+ oxidoreductase, EC 1.1.1.27
   NAD + 3-Mercaptolactate <=> H+ + NADH + Mercaptopyruvate  (cytosol)
   Genes: KDHFCO_02065 or KDHFCO_02475 or KDHFCO_05870 or KDHFCO_07460

36. 3-Phospho-D-erythronate hydro-lyase, EC 4.2.1.11
   3-Phospho-D-erythronate <=> H2O + Phosphoenol-4-deoxy-3-tetrulosonate  (cytosol)
   Genes: KDHFCO_03280

37. ATP:alpha-D-glucose 6-phosphotransferase, EC 2.7.1.1, 2.7.1.2
   ATP + ALPHA-D-GLUCOSE => H+ + ADP + 6-O-phosphonato-alpha-D-glucopyranose  (cytosol)
   Genes: KDHFCO_11945

38. alpha-D-Glucose 6-phosphate ketol-isomerase, EC 5.3.1.9
   6-O-phosphonato-alpha-D-glucopyranose <=> 6-O-phosphonato-beta-D-fructofuranose  (cytosol)
   Genes: KDHFCO_12730

39. Ribulose Phosphate 3 Epimerase, EC 5.1.3.1
   L-ribulose-5-phosphate <=> L-Xylulose 5-phosphate  (cytosol)
   Genes: KDHFCO_05000 or KDHFCO_11400

Genes: KDHFCO_05865, KDHFCO_11945, KDHFCO_11885, KDHFCO_11890, KDHFCO_03280, KDHFCO_02065, KDHFCO_02475, KDHFCO_05870, KDHFCO_07460, KDHFCO_12730, KDHFCO_13065, KDHFCO_02840, KDHFCO_13210, KDHFCO_04545, KDHFCO_01325, KDHFCO_01880, KDHFCO_05000, KDHFCO_11400